Pathway: Nucleotide excision repair - Acidovorax sp. 1608163
KEGG pathway acio03420
Organism: Acidovorax sp. 1608163 (Prokaryotes > Bacteria > Betaproteobacteria > Acidovorax)
Projected from a reference pathway through KEGG orthologs, so not all of it need apply to this organism.
Only part of this genome's gene assignments is listed here.
Class: Genetic Information Processing > Replication and repair

Nucleotide excision repair (NER) is a mechanism to recognize and repair bulky DNA damage caused by compounds, environmental carcinogens, and exposure to UV-light. In humans hereditary defects in the NER pathway are linked to at least three diseases: xeroderma pigmentosum (XP), Cockayne syndrome (CS), and trichothiodystrophy (TTD). The repair of damaged DNA involves at least 30 polypeptides within two different sub-pathways of NER known as transcription-coupled repair (TCR-NER) and global genome repair (GGR-NER). TCR refers to the expedited repair of lesions located in the actively transcribed strand of genes by RNA polymerase II (RNAP II). In GGR-NER the first step of damage recognition involves XPC-hHR23B complex together with XPE complex (in prokaryotes, uvrAB complex). The following steps of GGR-NER and TCR-NER are similar.

## Genes
  ligA (EAG14_09905): NAD-dependent DNA ligase LigA [K01972; EC 6.5.1.2]
  polA (EAG14_15855): DNA polymerase I [K02335; EC 2.7.7.7]
  EAG14_00845: ATP-dependent helicase [K03657; EC 5.6.2.4]
  EAG14_14755: DNA helicase II [K03657; EC 5.6.2.4]
  uvrA (EAG14_00465): excinuclease ABC subunit A [K03701]
  uvrA (EAG14_03230): excinuclease ABC subunit A [K03701]
  uvrB (EAG14_10775): excinuclease ABC subunit B [K03702]
  uvrC (EAG14_06490): excinuclease ABC subunit C [K03703]
  mfd (EAG14_08490): transcription-repair coupling factor [K03723; EC 5.6.2.4]
  EAG14_19530: ATP-dependent DNA helicase [K10844; EC 5.6.2.3]
